Valine, leucine, and isoleucine metabolism in Haemophilus parahaemolyticus G321
Subsystem of AGORA2 Haemophilus parahaemolyticus G321, a genome-scale metabolic model of Haemophilus parahaemolyticus G321, version 2.01. It holds 21 reactions and 12 genes.
Reactions are grouped by the subsystem they have in other AGORA2 strains.

reaction | equation | compartment | EC | gene rule | PMID
23DHMPO: (R)-2,3-Dihydroxy-3-methylpentanoate:NADP+ oxidoreductase | (R)-2,3-Dihydroxy-3-methylpentanoate + NADP+ <=> (R)-3-Hydroxy-3-methyl-2-oxopentanoate + H+ + NADPH | cytoplasm | 1.1.1.86 | BN1185_RS06615 | -
2AHBUTI: (S)-2-Aceto-2-hydroxybutanoate isomerase | (S)-2-Aceto-2-hydroxybutanoate <=> (R)-3-Hydroxy-3-methyl-2-oxopentanoate | cytoplasm | 1.1.1.86, 5.4.99.3 | BN1185_RS06615 | -
ACOADH2: acyl-CoA dehydrogenase (Isobutiryl-CoA) | 2 isobutyryl-CoA(4-) + O2 => 2 2-Methylprop-2-enoyl-CoA + 2 H2O | cytoplasm | 1.3.8.1 | BN1185_RS00580 | -
ILETA: Isoleucine Transaminase | 2-Oxoglutarate + L-isoleucine <=> 3-methyl-2-oxopentanoate + L-glutamate | cytoplasm | 2.6.1.42 | BN1185_RS07315 | -
OIVD3: 2-oxoisovalerate dehydrogenase (acylating; 3-methyl-2-oxopentanoate) | 3-methyl-2-oxopentanoate + CoA + NAD+ => 2-methylbutanoyl-CoA(4-) + CO2 + NADH | cytoplasm | 1.2.1.25 | - | -
ACOAD20: (S)-2-methylbutanoyl-CoA:oxygen 2,3-oxidoreductase | 2 2-methylbutanoyl-CoA(4-) + O2 => 2 2-methylcrotonoyl-CoA(4-) + 2 H2O | cytoplasm | 1.3.8.1 | BN1185_RS00580 | -
LEUTA: Leucine Transaminase | 2-Oxoglutarate + L-leucine <=> 4-methyl-2-oxopentanoate + L-glutamate | cytoplasm | 2.6.1.42, 2.6.1.6, 2.6.1.67 | BN1185_RS07315 | -
OIVD1r: 2-oxoisovalerate dehydrogenase (acylating; 4-methyl-2-oxopentaoate) | 4-methyl-2-oxopentanoate + CoA + NAD+ <=> CO2 + Isovaleryl-CoA + NADH | cytoplasm | 1.2.1.25 | - | -
VALTA: Valine Transaminase | 2-Oxoglutarate + L-valine <=> 3-methyl-2-oxobutanoate + L-glutamate | cytoplasm | 2.6.1.42, 2.6.1.6 | BN1185_RS07315 | -
3MOBS: 3-methyl-2-oxobutanoate synthase | 3-Carboxy-3-hydroxy-4-methylpentanoate + CoA + H+ <=> 3-methyl-2-oxobutanoate + Acetyl-CoA + H2O | cytoplasm | 2.3.3.13, 4.1.3.12 | BN1185_RS03715 | -
IPMDr: 3-isopropylmalate dehydrogenase (EC 1.1.1.85) | 3-Carboxy-2-hydroxy-4-methylpentanoate + NAD+ <=> 3-Carboxy-4-methyl-2-oxopentanoate + H+ + NADH | cytoplasm | 1.1.1.85 | BN1185_RS02240 | -
IPPMIa: 3-isopropylmalate dehydratase | 3-Carboxy-2-hydroxy-4-methylpentanoate <=> 2-Isopropylmaleate + H2O | cytoplasm | 4.2.1.33 | BN1185_RS03875 or BN1185_RS03880 or (BN1185_RS03880 and BN1185_RS03875) | -
IPPMIb: 2-isopropylmalate hydratase | 2-Isopropylmaleate + H2O <=> 3-Carboxy-3-hydroxy-4-methylpentanoate | cytoplasm | 4.2.1.33 | BN1185_RS03875 or BN1185_RS03880 or (BN1185_RS03875 and BN1185_RS03880) | -
KARA1: ketol-acid reductoisomerase (2,3-dihydroxy-3-methylbutanoate) | (R)-2,3-Dihydroxy-3-methylbutanoate + NADP+ <=> (S)-2-Acetolactate + H+ + NADPH | cytoplasm | 1.1.1.86 | BN1185_RS06615 | -
ACLS_b: 2-Acetolactate pyruvate-lyase (carboxylating) | (S)-2-Acetolactate + Thiamine diphosphate <=> Hydroxy ethyl Thiamin diphosphate + Pyruvate | cytoplasm | 2.2.1.6 | BN1185_RS00015 and (BN1185_RS00020 or BN1185_RS03890) | -
ACHBPL: (S)-2-Aceto-2-hydroxybutanoate pyruvate-lyase (carboxylating) | 2-Oxobutanoate + Hydroxy ethyl Thiamin diphosphate <=> (S)-2-Aceto-2-hydroxybutanoate + Thiamine diphosphate | cytoplasm | 2.2.1.6 | BN1185_RS00015 and (BN1185_RS03890 or BN1185_RS00020) | -
ACLS_a: pyruvatethiamin diphosphate acetaldehydetransferase | H+ + Pyruvate + Thiamine diphosphate => CO2 + Hydroxy ethyl Thiamin diphosphate | cytoplasm | 2.2.1.6 | (BN1185_RS00015 and (BN1185_RS03890 or BN1185_RS00020)) or BN1185_RS00190 | -
LPAMS: Lipoamide synthase | S-Acetyldihydrolipoamide + Thiamine diphosphate => Hydroxy ethyl Thiamin diphosphate + lipoamide | cytoplasm | 1.2.4.1 | BN1185_RS00190 | -
ALACI: (S)-2-Acetolactate isomerase | (S)-2-Acetolactate <=> 2-Oxo-3-hydroxyisovalerate | cytoplasm | 5.4.99.3, 1.1.1.86 | BN1185_RS06615 | -
KARA3: ketol-acid reductoisomerase (2,3-dihydroxy-3-methylbutanoate) | (R)-2,3-Dihydroxy-3-methylbutanoate + NADP+ <=> 2-Oxo-3-hydroxyisovalerate + H+ + NADPH | cytoplasm | 1.1.1.86 | BN1185_RS06615 | -
MACCOAT: 2-Methylacetyl-CoA thiolase | 2-methylacetoacetyl-CoA(4-) + CoA => Acetyl-CoA + Propanoyl-CoA | cytoplasm | 2.3.1.16 | BN1185_RS04605 | -

Genes: BN1185_RS06615, BN1185_RS03715, BN1185_RS00015, BN1185_RS03890, BN1185_RS00020, BN1185_RS00190, BN1185_RS00580, BN1185_RS07315, BN1185_RS02240, BN1185_RS03875, BN1185_RS03880, BN1185_RS04605